Model Exported from COBRA Toolbox (emilpaulitz/PCM): MetaCyc:stachyose degradation
Organism: an organism or community that the file does not name
10 reactions and 2 genes.

- Uridine triphosphate + alpha-D-Galactose 1-phosphate + 0.447505 prot_standard → Diphosphate, Pyrophosphate + UDP-alpha-D-galactose + H+, proton in the chloroplast. UTP:alpha-D-galactose-1-phosphate uridylyltransferase (EC 2.7.7.10, 2.7.7.64), no gene assigned. Evidence and GPR from Uniprot or BRENDA
- Diphosphate, Pyrophosphate + UDP-alpha-D-galactose + H+, proton + 0.447505 prot_standard → Uridine triphosphate + alpha-D-Galactose 1-phosphate in the chloroplast. UTP:alpha-D-galactose-1-phosphate uridylyltransferase (reversible) (EC 2.7.7.10, 2.7.7.64), no gene assigned. Evidence and GPR from Uniprot or BRENDA
- Uridine triphosphate + H+, proton + Glucose 1-phosphate + 0.0365167 prot_G00844 → Diphosphate, Pyrophosphate + UDP-Glucose in the chloroplast. UDPG pyrophosphorylase (EC 2.7.7.9), encoded by ATSus_1_3G51690.
- Diphosphate, Pyrophosphate + UDP-Glucose + 0.0365167 prot_G00844 → Uridine triphosphate + H+, proton + Glucose 1-phosphate in the chloroplast. UDPG pyrophosphorylase (reversible) (EC 2.7.7.9), encoded by ATSus_1_3G51690.
- UDP-alpha-D-galactose + 2 H+, proton + Glucose 1-phosphate + 0.447505 prot_standard → UDP-Glucose + alpha-D-Galactose 1-phosphate in the chloroplast. UDP-glucose:alpha-D-galactose-1-phosphate uridylyltransferase (reversible) (EC 2.7.7.12), no gene assigned. Evidence and GPR from Uniprot or BRENDA
- UDP-Glucose + alpha-D-Galactose 1-phosphate + 0.447505 prot_standard → UDP-alpha-D-galactose + 2 H+, proton + Glucose 1-phosphate in the chloroplast. UDP-glucose:alpha-D-galactose-1-phosphate uridylyltransferase (EC 2.7.7.12), no gene assigned. Evidence and GPR from Uniprot or BRENDA
- UDP-alpha-D-galactose + 0.189036 prot_G00463 → UDP-Glucose in the chloroplast. UDPG epimerase (reversible) (EC 5.1.3.2), encoded by ATSus_1_2G37990.
- UDP-Glucose + 0.189036 prot_G00463 → UDP-alpha-D-galactose in the chloroplast. UDPG epimerase (EC 5.1.3.2), encoded by ATSus_1_2G37990.
- Adenosine 5-triphosphate + H+, proton + alpha-D-Galactose + 0.447505 prot_standard → Adenosine 5-diphosphate + alpha-D-Galactose 1-phosphate in the chloroplast. ATP:alpha-D-galactose 1-phosphotransferase (EC 2.7.1.6), no gene assigned. Evidence and GPR from Uniprot or BRENDA
- Adenosine 5-diphosphate + alpha-D-Galactose 1-phosphate + 0.447505 prot_standard → Adenosine 5-triphosphate + H+, proton + alpha-D-Galactose in the chloroplast. ATP:alpha-D-galactose 1-phosphotransferase (reversible) (EC 2.7.1.6), no gene assigned. Evidence and GPR from Uniprot or BRENDA